AGORA2 Streptococcus agalactiae GB00013: Pyrimidine synthesis
Organism: Streptococcus agalactiae GB00013
22 reactions and 20 genes.

reaction | equation | compartment | EC | gene rule | PMID
Carbamoyl-Phosphate Synthase (Glutamine-Hydrolysing) | 2 ATP + L-glutamine + H2O + Bicarbonate => 2 ADP + Carbamoyl phosphate + L-glutamate + 2 H+ + phosphate | cytosol | 6.3.5.5 | 1154894.3.1515_1.peg or 1154894.3.1516_4.peg or 1154894.3.727_1.peg or 1154894.3.728_4.peg | -
aspartate carbamoyltransferase | L-aspartate + Carbamoyl phosphate => N-Carbamoyl-L-aspartate + H+ + phosphate | cytosol | 2.1.3.2 | 1154894.3.729_5.peg | -
Dihydroorotase | (S)-dihydroorotate + H2O <=> N-Carbamoyl-L-aspartate + H+ | cytosol | 3.5.2.3 | 1154894.3.1811_6.peg or 1154894.3.730_6.peg | -
CTP Synthase (Glutamine) | ATP + L-glutamine + H2O + UTP => ADP + CTP + L-glutamate + 2 H+ + phosphate | cytosol | 6.3.4.2 | 1154894.3.1017_19.peg | -
Fumarate dependent DHORD | (S)-dihydroorotate + Fumarate => Orotate + Succinate | cytosol | 1.3.98.1 | 1154894.3.288_9.peg | -
Orotidine-5-phosphate pyrophosphate phosphoribosyltransferase | Orotate + 5-Phospho-alpha-D-ribose 1-diphosphate => Orotidine 5-phosphate + Diphosphate | cytosol | 2.4.2.10 | 1154894.3.731_13.peg | -
Orotidine-5-Phosphate Decarboxylase | H+ + Orotidine 5-phosphate => CO2 + UMP | cytosol | 4.1.1.23 | 1154894.3.732_14.peg | -
Uridine Kinase (ATP:Uridine) | ATP + Uridine => ADP + H+ + UMP | cytosol | 2.7.1.213, 2.7.1.48 | SAG0303_RS118180 or udk | -
cytidine kinase (dCTP:Cytidine) | Cytidine + dCTP => CMP + dCDP + H+ | cytosol | 2.7.1.48 | SAG0303_RS118180 | -
cytidine kinase (dUTP:Cytidine) | Cytidine + dUTP => CMP + dUDP + H+ | cytosol | 2.7.1.48 | SAG0303_RS118180 | -
cytidine kinase (dATP:Cytidine) | Cytidine + dATP => CMP + dADP + H+ | cytosol | 2.7.1.48 | SAG0303_RS118180 | -
cytidine kinase (dGTP:Cytidine) | Cytidine + dGTP => CMP + dGDP + H+ | cytosol | 2.7.1.48 | SAG0303_RS118180 | -
cytidine kinase (dTTP:Cytidine) | Cytidine + dTTP => CMP + dTDP + H+ | cytosol | 2.7.1.48 | SAG0303_RS118180 | -
uridine kinase (GTP:Uridine) | GTP + Uridine => GDP + H+ + UMP | cytosol | 2.7.1.48 | SAG0303_RS118180 or udk | -
uridine kinase (ITP:Uridine) | ITP(3-) + Uridine => H+ + IDP(3-) + UMP | cytosol | 2.7.1.48 | SAG0303_RS118180 or udk | -
uridine kinase (UTP:Uridine) | Uridine + UTP => H+ + UDP + UMP | cytosol | 2.7.1.48 | SAG0303_RS118180 | -
uridine kinase (dCTP:Uridine) | dCTP + Uridine => dCDP + H+ + UMP | cytosol | 2.7.1.48 | SAG0303_RS118180 | -
uridine kinase (dUTP:Uridine) | dUTP + Uridine => dUDP + H+ + UMP | cytosol | 2.7.1.48 | SAG0303_RS118180 | -
uridine kinase (dATP:Uridine) | dATP + Uridine => dADP + H+ + UMP | cytosol | 2.7.1.48 | SAG0303_RS118180 | -
uridine kinase (dGTP:Uridine) | dGTP + Uridine => dGDP + H+ + UMP | cytosol | 2.7.1.48 | SAG0303_RS118180 | -
uridine kinase (dTTP:Uridine) | dTTP + Uridine => dTDP + H+ + UMP | cytosol | 2.7.1.48 | SAG0303_RS118180 | -
yUMP synthetase | alpha-D-Ribose 5-phosphate + uracil <=> H2O + Pseudouridine 5-phosphate | cytosol | 4.2.1.70 | (SAG0303_RS115725 and SAG0303_RS117445) or (unknown gene and SAG0303_RS113275 and unknown genes and (SAG0303_RS118300 or SAG0303_RS112750) and (SAG0303_RS112265 or WP_001222207.1)) | -

Genes: 1154894.3.729_5.peg, 1154894.3.1515_1.peg, 1154894.3.1516_4.peg, 1154894.3.727_1.peg, 1154894.3.728_4.peg, 1154894.3.1017_19.peg, 1154894.3.288_9.peg, 1154894.3.1811_6.peg, 1154894.3.730_6.peg, 1154894.3.732_14.peg, 1154894.3.731_13.peg, SAG0303_RS118180, udk, SAG0303_RS115725, SAG0303_RS117445, SAG0303_RS113275, SAG0303_RS118300, SAG0303_RS112750, SAG0303_RS112265, WP_001222207.1